GCA_000012845.1 (dienerlab/2026_strain_course): acyl-[acyl-carrier protein] thioesterase pathway
Organism: an organism or community that the file does not name
6 reactions and 2 genes.

1. Dodecanoyl-[acyl-carrier-protein] hydrolase (rxn06556_c0), EC 3.1.2.21
   H2O + Dodecanoyl-ACP -> H+ + ACP + ddca  (cytosol)
   Genes: CP000140_1_218 or CP000140_1_925
   KEGG R04014; MetaNetX MNXR108591

2. fatty-acyl-ACP hydrolase (rxn08433_c0), EC 3.1.2.14
   H2O + Decanoyl-ACP -> H+ + ACP + Decanoate  (cytosol)
   KEGG R08158; MetaNetX MNXR111735

3. fatty-acyl-ACP hydrolase (rxn08434_c0), EC 3.1.2.14
   H2O + Myristoyl-ACP -> H+ + ACP + Myristic acid  (cytosol)
   KEGG R08159; MetaNetX MNXR111736

4. fatty-acyl-ACP hydrolase (rxn08438_c0), EC 3.1.2.14
   H2O + Octanoyl-ACP -> H+ + ACP + octanoate  (cytosol)
   KEGG R08157; MetaNetX MNXR111734

5. fatty-acyl-ACP hydrolase (rxn09456_c0), EC 3.1.2.14
   H2O + Octadecanoyl-ACP -> H+ + ACP + ocdca  (cytosol)

6. RXN-9548 (rxn34724_c0), EC 3.1.2.14
   H2O + Stearoyl-[acyl-carrier protein] -> H+ + ACP + ocdca  (cytosol)

Genes: CP000140_1_218, CP000140_1_925